Gut microbiome atlas model msp_0301: Folate biosynthesis
Organism: Faecalibacterium prausnitzii 1 (metagenomic species pangenome msp_0301)
6 reactions.
The model file names no subsystems; reactions are grouped by the subsystem or pathway that their identifiers have in BiGG, VMH, KEGG or MetaCyc, so a group may be only a fragment of its pathway.

1. chorismate:L-glutamine aminotransferase, EC 2.6.1.85
   L-Glutamine + Chorismate => L-Glutamate + ADC  (cytosol)

2. Tetrahydrofolate:L-glutamate gamma-ligase (ADP-forming), EC 6.3.2.17
   ATP + L-Glutamate + Tetrahydrofolate => ADP + Phosphate + H+ + THF-L-glutamate  (cytosol)

3. 7,8-dihydropteroate:L-glutamate ligase (ADP-forming), EC 6.3.2.12, 6.3.2.17
   ATP + L-Glutamate + Dihydropteroate => ADP + Phosphate + H+ + Dihydrofolate  (cytosol)

4. 2-Amino-4-hydroxy-6-(erythro-1,2,3-trihydroxypropyl), EC 3.1.3.1
   3 H2O + 7,8-Dihydroneopterin 3'-triphosphate => 3 Phosphate + 3 H+ + Dihydroneopterin  (cytosol)

5. 2-Amino-4-hydroxy-6-(D-erythro-1,2,3-trihydroxypropyl)-7,8-, EC 4.1.2.25
   Dihydroneopterin <=> Glycolaldehyde + 6-hydroxymethyl dihydropterin  (cytosol)

6. ATP:2-amino-4-hydroxy-6-hydroxymethyl-7,8-dihydropteridine, EC 2.7.6.3
   ATP + 6-hydroxymethyl dihydropterin => AMP + 2-Amino-4-hydroxy-6-hydroxymethyl-7-8-dihydropteridinediphosphate  (cytosol)